One subsystem of sco_target_model_sco_complete (kaist-sbml/gem), a genome-scale metabolic model of Streptomyces coelicolor A3(2): 7 reactions and 20 genes.

- Phosphate <-> UDP + RNA in the cytoplasm. polyribonucleotide:phosphate uridylyltransferase, encoded by SCO5737.
- Phosphate <-> CDP + RNA in the cytoplasm. polyribonucleotide:phosphate cytidylyltransferase, encoded by SCO5737.
- Diphosphate <-> RNA + CTP in the cytoplasm. CTP:RNA cytidylyltransferase (DNA-directed);, encoded by SCO1478 or SCO4729 or SCO4655 or SCO4654.
- Diphosphate <-> RNA + UTP in the cytoplasm. UTP:RNA uridylyltransferase, encoded by SCO1478 or SCO4729 or SCO4655 or SCO4654.
- dCDP + H2O <-> Phosphate + H+ + dCMP in the cytoplasm. dCDP nucleotidohydrolase, encoded by SCO2290 or SCO5969.
- Diphosphate <-> dTTP + DNA in the cytoplasm. deoxythymidine triphosphate:DNA deoxynucleotidyltransferase (DNA-directed), encoded by SCO4067 or SCO1739 or SCO1827 or SCO1738 or SCO1180 or SCO1380 or SCO2064 or SCO1534 or SCO3541 or SCO3878 or SCO6084 or SCO3434 or SCO2003.
- Diphosphate <-> DNA + dCTP in the cytoplasm. Deoxycytidine triphosphate:DNA deoxynucleotidyltransferase (DNA-directed), encoded by SCO4067 or SCO1739 or SCO1827 or SCO1738 or SCO1180 or SCO1380 or SCO2064 or SCO1534 or SCO3541 or SCO3878 or SCO6084 or SCO3434 or SCO2003.

Genes: SCO5737, SCO2290, SCO5969, SCO4067, SCO1739, SCO1827, SCO1738, SCO1180, SCO1380, SCO2064, SCO1534, SCO3541, SCO3878, SCO6084, SCO3434, SCO2003, SCO1478, SCO4729, SCO4655, SCO4654

Subsystem: Pyrimidine metabolism